Glycine, serine and threonine metabolism in Candidatus Kinetoplastibacterium oncopeltii TCC290E
Subsystem of Path2Models BMID000000142710, a genome-scale metabolic model of Candidatus Kinetoplastibacterium oncopeltii TCC290E. It holds 13 reactions and 12 genes.
The model assigns no subsystems; reactions are grouped by the KEGG pathway of their KEGG reaction, so a group may be only a fragment of its pathway. Arrows are two-way because the pipeline did not curate directions.

1. 2-Phospho-D-glycerate 2,3-phosphomutase (MNXR4195_i), EC 5.4.2.1, 5.4.2.4
   3-phospho-D-glycerate ⇌ 2-phospho-D-glycerate  (intracellular)
   Genes: CONE_0065

2. ATP:L-aspartate 4-phosphotransferase (MNXR861_i), EC 2.7.2.4
   ATP + L-aspartate(1-) ⇌ 4-phosphonato-L-aspartic acid(2-) + ADP  (intracellular)
   Genes: CONE_0384

3. L-Aspartate-4-semialdehyde:NADP+ oxidoreductase (phosphorylating) (MNXR832_i), EC 1.2.1.11
   H(+) + 4-phosphonato-L-aspartic acid(2-) + NADPH ⇌ L-aspartate 4-semialdehyde + NADP(+) + phosphate  (intracellular)
   Genes: CONE_0439

4. L-Homoserine:NAD+ oxidoreductase (MNXR3044_i), EC 1.1.1.3
   H(+) + NADH(2-) + L-aspartate 4-semialdehyde ⇌ L-homoserine zwitterion + NAD(+)  (intracellular)
   Genes: CONE_0599

5. L-homoserine:NADP+ oxidoreductase (MNXR3045_i), EC 1.1.1.3
   H(+) + L-aspartate 4-semialdehyde + NADPH ⇌ L-homoserine zwitterion + NADP(+)  (intracellular)
   Genes: CONE_0599

6. dihydrolipoylprotein:NAD+ oxidoreductase (MNXR2572_i), EC 1.8.1.4
   H(+) + NADH(2-) + lipoylprotein ⇌ dihydrolipoylprotein + NAD(+)  (intracellular)
   Genes: CONE_0528 or CONE_0680

7. S-aminomethyldihydrolipoylprotein:(6S)-tetrahydrofolate aminomethyltransferase (ammonia-forming) (MNXR55550_i), EC 2.1.2.10
   NH4(+) + dihydrolipoylprotein + (6R)-5,10-methylenetetrahydrofolate ⇌ (6S)-5,6,7,8-tetrahydrofolate + S(8)-aminomethyldihydrolipoylprotein  (intracellular)
   Genes: CONE_0028

8. 5,10-Methylenetetrahydrofolate:glycine hydroxymethyltransferase (MNXR2619_i), EC 2.1.2.1
   (6R)-5,10-methylenetetrahydrofolate + H2O + glycine ⇌ L-serine + (6S)-5,6,7,8-tetrahydrofolate  (intracellular)
   Genes: CONE_0028

9. L-serine ammonia-lyase (MNXR4812_i), EC 4.2.1.13, 4.3.1.15, 4.3.1.17, 4.3.1.19
   NH4(+) + pyruvate ⇌ L-serine  (intracellular)
   Genes: CONE_0076 or CONE_0296

10. L-serine hydro-lyase [adding 1-C-(indol-3-yl)glycerol 3-phosphate; L-tryptophan and glyceraldehyde-3-phosphate-forming] (MNXR5139_i), EC 4.2.1.20
   H2O + D-glyceraldehyde 3-phosphate + L-tryptophan zwitterion ⇌ L-serine + (1S,2R)-1-C-(indol-3-yl)glycerol 3-phosphate(2-)  (intracellular)
   Genes: CONE_0720 or CONE_0722

11. L-Serine:glyoxylate aminotransferase (MNXR5465_i), EC 2.6.1.45
   L-serine + glyoxylate ⇌ glycine + 3-hydroxypyruvate  (intracellular)
   Genes: CONE_0028

12. 3-Phosphoserine:2-oxoglutarate aminotransferase (MNXR32268_i), EC 2.6.1.52
   2-oxoglutarate + O-phospho-L-serine ⇌ 3-phospho-hydroxypyruvate + L-glutamate  (intracellular)
   Genes: CONE_0673

13. L-threonine ammonia-lyase (2-oxobutanoate-forming) (MNXR5058_i), EC 4.3.1.19
   NH4(+) + 2-oxobutanoate ⇌ L-threonine zwitterion  (intracellular)
   Genes: CONE_0076 or CONE_0296

Genes: CONE_0065, CONE_0384, CONE_0673, CONE_0028, CONE_0076, CONE_0296, CONE_0439, CONE_0599, CONE_0528, CONE_0680, CONE_0720, CONE_0722